Fructose and mannose metabolism in Ligilactobacillus aviarius subsp. aviarius DSM 20655
Subsystem of Lactobacillus aviarius subsp. aviarius DSM 20655 (Tjmoutinho/Lactobacillus), a genome-scale metabolic model of Ligilactobacillus aviarius subsp. aviarius DSM 20655. It holds 6 reactions and 6 genes.
The model file names no subsystems; reactions are grouped by the subsystem or pathway that their identifiers have in BiGG, VMH, KEGG or MetaCyc, so a group may be only a fragment of its pathway.

1. ATP:6-deoxy-L-galactose 1-phosphotransferase (rxn02262_c), EC 2.7.1.52
   ATP + L-Fucose ⇌ ADP + H+ + L-Fucose 1-phosphate  (cytosol)
   Genes: 1423821_._4_._peg_._1599

2. ATP:D-fructose 1-phosphotransferase (rxn00627_c), EC 2.7.1.3
   ATP + D-Fructose ⇌ ADP + H+ + D-fructose-1-phosphate  (cytosol)
   Genes: 1423821_._4_._peg_._919

3. ATP:D-fructose-1-phosphate 6-phosphotransferase (rxn01492_c), EC 2.7.1.56
   ATP + D-fructose-1-phosphate ⇌ ADP + H+ + D-fructose-1,6-bisphosphate  (cytosol)
   Genes: 1423821_._4_._peg_._1599 or 1423821_._4_._peg_._980

4. D-Fructose 1-phosphate D-glyceraldehyde-3-phosphate-lyase (rxn01870_c), EC 4.1.2.13
   D-fructose-1-phosphate ⇌ Glycerone-phosphate + D-Glyceraldehyde  (cytosol)
   Genes: 1423821_._4_._peg_._95

5. L-Rhamnulose-1-phosphate lactaldehyde-lyase (rxn01621_c), EC 4.1.2.19
   L-Rhamnulose 1-phosphate ⇌ Glycerone-phosphate + L-Lactaldehyde  (cytosol)
   Genes: 1423821_._4_._peg_._495

6. D-Mannose 6-phosphate 1,6-phosphomutase (rxn01329_c), EC 5.4.2.8
   D-mannose-6-phosphate ⇌ D-Mannose1-phosphate  (cytosol)
   Genes: 1423821_._4_._peg_._724